Methylglyoxal Metabolism in an organism or community that the file does not name
Subsystem of bg11-EX_photon_e:478.046-control_9h_30Context_Model (extrevaro/e-merlin), a genome-scale metabolic model of an organism or community that the file does not name. It holds 3 reactions and 4 genes.
The model file names no subsystems; reactions are grouped by the subsystem or pathway that their identifiers have in BiGG, VMH, KEGG or MetaCyc, so a group may be only a fragment of its pathway.

1. Methylglyoxal synthase (MGSA), EC 4.2.3.3
   Dihydroxyacetone phosphate -> Phosphate + Methylglyoxal  (cytosol)
   Genes: SGL_RS16525

2. Lactoylglutathione lyase (LGTHL), EC 4.4.1.5
   Reduced glutathione + Methylglyoxal <-> (R)-S-Lactoylglutathione  (cytosol)
   Genes: SGL_RS12955

3. Hydroxyacylglutathione hydrolase (GLYOX), EC 3.1.2.6
   H2O + (R)-S-Lactoylglutathione -> H+ + Reduced glutathione + D-Lactate  (cytosol)
   Genes: SGL_RS03800 or SGL_RS08475

Genes: SGL_RS03800, SGL_RS08475, SGL_RS16525, SGL_RS12955